Galactose metabolism in Staphylococcus aureus (strain N315)
Subsystem of Path2Models BMID000000140807, a genome-scale metabolic model of Staphylococcus aureus (strain N315). It holds 17 reactions and 18 genes.
The model assigns no subsystems; reactions are grouped by the KEGG pathway of their KEGG reaction, so a group may be only a fragment of its pathway. Arrows are two-way because the pipeline did not curate directions.

1. alpha-D-Glucose 1-phosphate 1,6-phosphomutase (MNXR34277_i), EC 5.4.2.10, 5.4.2.2, 5.4.2.5, 5.4.2.6, 5.4.2.8
   alpha-D-glucose 6-phosphate(2-) <-> alpha-D-glucose 1-phosphate(2-)  (intracellular)
   Genes: SA2279

2. UTP:alpha-D-glucose-1-phosphate uridylyltransferase (MNXR37123_i), EC 2.7.7.9
   H(+) + diphosphate(3-) + UDP-D-glucose(2-) <-> H(+) + UTP (3-) + alpha-D-glucose 1-phosphate(2-)  (intracellular)
   Genes: SA2288

3. UTP:D-Tagatose 6-phosphate 1-phosphotransferase (MNXR59464_i), EC 2.7.1.11
   2 H(+) + D-tagatose 1,6-bisphosphate + UDP <-> UTP (3-) + D-tagatofuranose 6-phosphate(2-)  (intracellular)
   Genes: SA1521 or SA1995

4. ATP:D-tagatose-6-phosphate 1-phosphotransferase (MNXR4173_i), EC 2.7.1.11, 2.7.1.144, 2.7.1.145, 2.7.1.56
   H(+) + D-tagatose 1,6-bisphosphate + ADP <-> ATP + D-tagatofuranose 6-phosphate(2-)  (intracellular)
   Genes: SA1995 or SA1521

5. CTP:D-Tagatose 6-phosphate 1-phosphotransferase (MNXR59463_i), EC 2.7.1.11
   2 H(+) + D-tagatose 1,6-bisphosphate + CDP <-> CTP(3-) + D-tagatofuranose 6-phosphate(2-)  (intracellular)
   Genes: SA1521 or SA1995

6. ITP:D-Tagatose 6-phosphate 1-phosphotransferase (MNXR59465_i), EC 2.7.1.11
   2 H(+) + D-tagatose 1,6-bisphosphate + IDP <-> ITP(3-) + D-tagatofuranose 6-phosphate(2-)  (intracellular)
   Genes: SA1521 or SA1995

7. D-Galactose 6-phosphate ketol-isomerase (MNXR55526_i), EC 5.3.1.26
   D-tagatofuranose 6-phosphate(2-) <-> D-galactose 6-phosphate  (intracellular)
   Genes: SA1996 or SA1997

8. Lactose 6-phosphate 6-phosphogalactohydrolase (MNXR59466_i), EC 3.2.1.85
   H2O + lactose 6-phosphate <-> beta-D-glucose + D-galactose 6-phosphate  (intracellular)
   Genes: SA1991

9. ATP:alpha-D-glucose 6-phosphotransferase (MNXR14890_i), EC 2.7.1.1, 2.7.1.2
   H(+) + alpha-D-glucose 6-phosphate(2-) + ADP <-> ATP + alpha-D-glucose  (intracellular)
   Genes: SA1377

10. alpha-D-Glucose 6-phosphate phosphohydrolase (MNXR14892_i), EC 3.1.3.9
   H2O + alpha-D-glucose 6-phosphate(2-) <-> phosphate + alpha-D-glucose  (intracellular)
   Genes: SA1377

11. Protein-N(pai)-phosphohistidine:sugar N(pai)-phosphotransferase (MNXR16200_i), EC 2.7.1.69
   2 H(+) + galactitol 1-phosphate + Protein histidine <-> galactitol + Protein N(pi)-phospho-L-histidine  (intracellular)
   Genes: SA0236 or SA0237 or SA0238

12. Protein-N(pai)-phosphohistidine:sugar N(pai)-phosphotransferase (MNXR15663_i), EC 2.7.1.69
   2 H(+) + lactose 6-phosphate + Protein histidine <-> lactose + Protein N(pi)-phospho-L-histidine  (intracellular)
   Genes: SA1992 or SA1993

13. D-tagatose 1,6-bisphosphate D-glyceraldehyde-3-phosphate-lyase (glycerone-phosphate-forming) (MNXR5031_i), EC 4.1.2.40
   D-tagatose 1,6-bisphosphate <-> D-glyceraldehyde 3-phosphate + glycerone phosphate  (intracellular)
   Genes: SA1994

14. Stachyose fructohydrolase (MNXR59507_i), EC 3.2.1.26
   stachyose + H2O <-> beta-D-fructofuranose + manninotriose  (intracellular)
   Genes: SA1846

15. sucrose glucohydrolase (MNXR55928_i), EC 3.2.1.10, 3.2.1.20, 3.2.1.26, 3.2.1.48
   sucrose + H2O <-> beta-D-fructofuranose + D-glucopyranose  (intracellular)
   Genes: SA1338

16. Raffinose fructohydrolase (MNXR55876_i), EC 3.2.1.26
   H2O + raffinose <-> melibiose + beta-D-fructofuranose  (intracellular)
   Genes: SA1846

17. UDP-glucose 4-epimerase (MNXR55998_i), EC 5.1.3.2
   UDP-D-glucose(2-) <-> UDP-alpha-D-galactose  (intracellular)
   Genes: SA0123 or SA0157

Genes: SA2279, SA1377, SA2288, SA0236, SA0237, SA0238, SA1995, SA1521, SA1994, SA1991, SA1846, SA1338, SA1992, SA1993, SA0123, SA0157, SA1996, SA1997